One subsystem of HMRcore (BIMIB-DISCo/scFBA), a genome-scale metabolic model of an organism or community that the file does not name: 39 reactions and 36 genes.

1. *, EC 2.7.4.6
   ADPm + GTPm => ATPm + GDPm  (mitochondrion)
   Genes: HGNC:20567 or HGNC:7852 Closed in the default model.

2. GTPsynth, EC 2.7.4.6
   ADPc + GTPc => ATPc + GDPc  (cytosol)
   Genes: HGNC:20461 or HGNC:20567 or (HGNC:7849 and HGNC:7850) or HGNC:7851 Closed in the default model.

3. GART1, EC 6.3.4.13
   glycinec + ATPc + 5_phosphoribosylaminec => Pic + ADPc + GARc  (cytosol)
   Genes: HGNC:4163

4. GUK1, EC 2.7.4.8
   ATPc + GMPc <=> ADPc + GDPc  (cytosol)
   Genes: HGNC:4693

5. GUK2, EC 2.7.4.8
   ADPc + dGDPc <=> ATPc + dGMPc  (cytosol)
   Genes: HGNC:4693

6. PFAS, EC 6.3.5.3
   H2Oc + glutaminec + ATPc + N formyl GARc => Pic + glutamatec + ADPc + 5_phosphoribosylformylglycinamidinec  (cytosol)
   Genes: HGNC:8863

7. GART3, EC 6.3.3.1
   ATPc + 5_phosphoribosylformylglycinamidinec => Pic + ADPc + AIRc  (cytosol)
   Genes: HGNC:4163

8. cAK, EC 2.7.4.3
   2 ADPc <=> ATPc + AMPc  (cytosol)
   Genes: HGNC:20091 or HGNC:361 or HGNC:362 or HGNC:365

9. *, EC 4.3.2.2
   adenylosuccinatec <=> AMPc + fumaratec  (cytosol)
   Genes: HGNC:291

10. PAICS3, EC 4.3.2.2
   SAICARc <=> fumaratec + AICARc  (cytosol)
   Genes: HGNC:291

11. ATIC1, EC 2.1.2.3
   10 formyl THFc + AICARc <=> THFc + FAICARc  (cytosol)
   Genes: HGNC:794

12. ATIC2, EC 3.5.4.10
   FAICARc <=> H2Oc + IMPc  (cytosol)
   Genes: HGNC:794

13. PPAT, EC 2.4.2.14
   H2Oc + glutaminec + PRPPc => glutamatec + Ppic + 5_phosphoribosylaminec  (cytosol)
   Genes: HGNC:9238

14. UMPS1, EC 2.4.2.10
   PRPPc + orotatec <=> Ppic + orotidine 5 phosphatec  (cytosol)
   Genes: HGNC:12563

15. UMPS2, EC 4.1.1.23
   orotidine 5 phosphatec => CO2c + UMPc  (cytosol)
   Genes: HGNC:12563

16. PAICS1, EC 4.1.1.21
   CO2c + AIRc => 5 phosphoribosyl 4 carboxy 5 aminoimidazolec  (cytosol)
   Genes: HGNC:8587

17. PAICS2, EC 6.3.2.6
   aspartatec + ATPc + 5 phosphoribosyl 4 carboxy 5 aminoimidazolec => Pic + ADPc + SAICARc  (cytosol)
   Genes: HGNC:8587

18. RRM2B2, EC 1.17.4.1
   ADPc <=> H2Oc + dADPc  (cytosol)
   Genes: HGNC:10451 and (HGNC:10452 or HGNC:17296)

19. RRM2B1, EC 1.17.4.1
   GDPc <=> H2Oc + dGDPc  (cytosol)
   Genes: HGNC:10451 and (HGNC:10452 or HGNC:17296)

20. *, EC 1.1.1.205
   H2Oc + NADc + IMPc => Hc + NADHc + xanthosine 5 phosphatec  (cytosol)
   Genes: HGNC:6052 or HGNC:6053

21. GMPR, EC 1.7.1.7
   NH3c + NADPc + IMPc <=> Hc + NADPHc + GMPc  (cytosol)
   Genes: HGNC:4376 or HGNC:4377

22. *, EC 6.3.5.5
   H2Oc + Hc + glutaminec + 2 ATPc + HCO3c => Pic + glutamatec + 2 ADPc + carbamoyl_phosphatec  (cytosol)
   Genes: HGNC:1424

23. dAMPsynthesis, EC 2.7.4.11, 2.7.4.3
   ADPc + dADPc <=> ATPc + dAMPc  (cytosol)
   Genes: HGNC:20091 or HGNC:361 or HGNC:362 or HGNC:363 or HGNC:365

24. *, EC 6.3.4.1
   NH3c + ATPc + xanthosine 5 phosphatec => AMPc + Ppic + GMPc  (cytosol)
   Genes: HGNC:4378

25. CMPK1, EC 2.7.4.14, 2.7.4.4
   ATPc + UMPc <=> ADPc + UDPc  (cytosol)
   Genes: HGNC:18170

26. CMPK2, EC 2.7.4.9
   ADPc + dUDPc <=> ATPc + dUMPc  (cytosol)
   Genes: HGNC:3061

27. NME1, EC 2.7.4.6
   ADPc + UTPc <=> ATPc + UDPc  (cytosol)
   Genes: HGNC:20461 or HGNC:20567 or (HGNC:7849 and HGNC:7850) or HGNC:7851

28. CMPK3, EC 2.7.4.14, 2.7.4.25
   ADPc + CDPc <=> ATPc + CMPc  (cytosol)
   Genes: HGNC:18170

29. CTPS, EC 6.3.4.2
   NH3c + ATPc + UTPc => Pic + ADPc + CTPc  (cytosol)
   Genes: HGNC:2519 or HGNC:2520

30. NME2, EC 2.7.4.6
   ADPc + CTPc => ATPc + CDPc  (cytosol)
   Genes: HGNC:20461 or HGNC:20567 or (HGNC:7849 and HGNC:7850) or HGNC:7851

31. RRM2B4, EC 1.17.4.1
   CDPc <=> H2Oc + dCDPc  (cytosol)
   Genes: HGNC:10451 and (HGNC:10452 or HGNC:17296)

32. CAD3, EC 3.5.2.3
   N carbamoyl L aspartatec <=> H2Oc + S_dihydroorotatec  (cytosol)
   Genes: HGNC:1424

33. DHODH, EC 1.3.5.2
   ubiquinonem [mitochondrion] + S_dihydroorotatec [cytosol] => ubiquinolm [mitochondrion] + orotatec [cytosol]
   Genes: HGNC:2867

34. CMPK4, EC 2.7.4.14
   ADPc + dCDPc => ATPc + dCMPc  (cytosol)
   Genes: HGNC:18170

35. CAD2, EC 2.1.3.2
   aspartatec + carbamoyl_phosphatec <=> Pic + N carbamoyl L aspartatec  (cytosol)
   Genes: HGNC:1424

36. RRM2B3, EC 1.17.4.1
   UDPc => H2Oc + dUDPc  (cytosol)
   Genes: HGNC:10451 and (HGNC:10452 or HGNC:17296)

37. TYMS, EC 2.1.1.45
   5 10 methylene THFc + dUMPc <=> dTMPc + dihydrofolatec  (cytosol)
   Genes: HGNC:12441

38. *, EC 6.3.4.4
   aspartatec + GTPc + IMPc => Pic + GDPc + adenylosuccinatec  (cytosol)
   Genes: HGNC:292 or HGNC:20093

39. GART2, EC 2.1.2.2
   10 formyl THFc + GARc => THFc + N formyl GARc  (cytosol)
   Genes: HGNC:4163

Subsystem: Nucleotide-synthesis